ecModel (SysBioChalmers/EnzymeConstrained_humanModels): Phenylalanine, tyrosine and tryptophan biosynthesis (part 3 of 3)
Organism: Homo sapiens
592 reactions and 129 genes.

421. (reversible) (No1)
   1.9399e-07 prot_P36537 [extracellular] + pmet_HMR_6836_REV [cytosol] → 3,3,5-triiodo-L-thyronine-beta-D-glucuronoside [cytosol] + H+ [cytosol] + UDP [cytosol]
   Genes: UGT2B10

422. (arm)
   3,3,5-triiodo-L-thyronine-beta-D-glucuronoside + H+ + UDP → pmet_HMR_6836  (cytosol)
   Genes: UGT2B10 or UGT2A3 or UGT2B28 or UGT3A1 or UGT2B4 or UGT1A6 or UGT3A2 or UGT2B7 or UGT2A1 or UGT2B15 or UGT2B17 or UGT2B11 or UGT1A5 or UGT1A9 or UGT1A1 or ENSG00000242366 or UGT1A10 or UGT1A3 or UGT1A7 or UGT1A4

423. (No1)
   1.9399e-07 prot_P36537 [extracellular] + pmet_HMR_6836 [cytosol] → reverse triiodthyronine [cytosol] + UDP-glucuronate [cytosol]
   Genes: UGT2B10

424. (No2)
   1.9399e-07 prot_Q6UWM9 [extracellular] + pmet_HMR_6836 [cytosol] → reverse triiodthyronine [cytosol] + UDP-glucuronate [cytosol]
   Genes: UGT2A3

425. (No3)
   1.9399e-07 prot_Q9BY64 [extracellular] + pmet_HMR_6836 [cytosol] → reverse triiodthyronine [cytosol] + UDP-glucuronate [cytosol]
   Genes: UGT2B28

426. (No4)
   1.9399e-07 prot_Q6NUS8 [extracellular] + pmet_HMR_6836 [cytosol] → reverse triiodthyronine [cytosol] + UDP-glucuronate [cytosol]
   Genes: UGT3A1

427. (No5)
   1.9399e-07 prot_P06133 [extracellular] + pmet_HMR_6836 [cytosol] → reverse triiodthyronine [cytosol] + UDP-glucuronate [cytosol]
   Genes: UGT2B4

428. (No6)
   1.9399e-07 prot_P19224 [extracellular] + pmet_HMR_6836 [cytosol] → reverse triiodthyronine [cytosol] + UDP-glucuronate [cytosol]
   Genes: UGT1A6

429. (No7)
   1.9399e-07 prot_Q3SY77 [extracellular] + pmet_HMR_6836 [cytosol] → reverse triiodthyronine [cytosol] + UDP-glucuronate [cytosol]
   Genes: UGT3A2

430. (No8)
   1.9399e-07 prot_P16662 [extracellular] + pmet_HMR_6836 [cytosol] → reverse triiodthyronine [cytosol] + UDP-glucuronate [cytosol]
   Genes: UGT2B7

431. (No9)
   1.9399e-07 prot_Q9Y4X1 [extracellular] + pmet_HMR_6836 [cytosol] → reverse triiodthyronine [cytosol] + UDP-glucuronate [cytosol]
   Genes: UGT2A1

432. (No10)
   1.9399e-07 prot_P54855 [extracellular] + pmet_HMR_6836 [cytosol] → reverse triiodthyronine [cytosol] + UDP-glucuronate [cytosol]
   Genes: UGT2B15

433. (No11)
   1.9399e-07 prot_O75795 [extracellular] + pmet_HMR_6836 [cytosol] → reverse triiodthyronine [cytosol] + UDP-glucuronate [cytosol]
   Genes: UGT2B17

434. (No12)
   1.9399e-07 prot_O75310 [extracellular] + pmet_HMR_6836 [cytosol] → reverse triiodthyronine [cytosol] + UDP-glucuronate [cytosol]
   Genes: UGT2B11

435. (No13)
   1.9399e-07 prot_P35504 [extracellular] + pmet_HMR_6836 [cytosol] → reverse triiodthyronine [cytosol] + UDP-glucuronate [cytosol]
   Genes: UGT1A5

436. (No14)
   1.9399e-07 prot_O60656 [extracellular] + pmet_HMR_6836 [cytosol] → reverse triiodthyronine [cytosol] + UDP-glucuronate [cytosol]
   Genes: UGT1A9

437. (No15)
   1.9399e-07 prot_P22309 [extracellular] + pmet_HMR_6836 [cytosol] → reverse triiodthyronine [cytosol] + UDP-glucuronate [cytosol]
   Genes: UGT1A1

438. (No16)
   1.9399e-07 prot_Q9HAW9 [extracellular] + pmet_HMR_6836 [cytosol] → reverse triiodthyronine [cytosol] + UDP-glucuronate [cytosol]
   Genes: ENSG00000242366

439. (No17)
   1.9399e-07 prot_Q9HAW8 [extracellular] + pmet_HMR_6836 [cytosol] → reverse triiodthyronine [cytosol] + UDP-glucuronate [cytosol]
   Genes: UGT1A10

440. (No18)
   1.9399e-07 prot_P35503 [extracellular] + pmet_HMR_6836 [cytosol] → reverse triiodthyronine [cytosol] + UDP-glucuronate [cytosol]
   Genes: UGT1A3

441. (No19)
   1.9399e-07 prot_Q9HAW7 [extracellular] + pmet_HMR_6836 [cytosol] → reverse triiodthyronine [cytosol] + UDP-glucuronate [cytosol]
   Genes: UGT1A7

442. (No20)
   1.9399e-07 prot_P22310 [extracellular] + pmet_HMR_6836 [cytosol] → reverse triiodthyronine [cytosol] + UDP-glucuronate [cytosol]
   Genes: UGT1A4

443. (reversible) (No2)
   1.9399e-07 prot_Q6UWM9 [extracellular] + pmet_HMR_6836_REV [cytosol] → 3,3,5-triiodo-L-thyronine-beta-D-glucuronoside [cytosol] + H+ [cytosol] + UDP [cytosol]
   Genes: UGT2A3

444. (reversible) (No3)
   1.9399e-07 prot_Q9BY64 [extracellular] + pmet_HMR_6836_REV [cytosol] → 3,3,5-triiodo-L-thyronine-beta-D-glucuronoside [cytosol] + H+ [cytosol] + UDP [cytosol]
   Genes: UGT2B28

445. (reversible) (No4)
   1.9399e-07 prot_Q6NUS8 [extracellular] + pmet_HMR_6836_REV [cytosol] → 3,3,5-triiodo-L-thyronine-beta-D-glucuronoside [cytosol] + H+ [cytosol] + UDP [cytosol]
   Genes: UGT3A1

446. (reversible) (No5)
   1.9399e-07 prot_P06133 [extracellular] + pmet_HMR_6836_REV [cytosol] → 3,3,5-triiodo-L-thyronine-beta-D-glucuronoside [cytosol] + H+ [cytosol] + UDP [cytosol]
   Genes: UGT2B4

447. (reversible) (No6)
   1.9399e-07 prot_P19224 [extracellular] + pmet_HMR_6836_REV [cytosol] → 3,3,5-triiodo-L-thyronine-beta-D-glucuronoside [cytosol] + H+ [cytosol] + UDP [cytosol]
   Genes: UGT1A6

448. (reversible) (No7)
   1.9399e-07 prot_Q3SY77 [extracellular] + pmet_HMR_6836_REV [cytosol] → 3,3,5-triiodo-L-thyronine-beta-D-glucuronoside [cytosol] + H+ [cytosol] + UDP [cytosol]
   Genes: UGT3A2

449. (reversible) (No8)
   1.9399e-07 prot_P16662 [extracellular] + pmet_HMR_6836_REV [cytosol] → 3,3,5-triiodo-L-thyronine-beta-D-glucuronoside [cytosol] + H+ [cytosol] + UDP [cytosol]
   Genes: UGT2B7

450. (reversible) (No9)
   1.9399e-07 prot_Q9Y4X1 [extracellular] + pmet_HMR_6836_REV [cytosol] → 3,3,5-triiodo-L-thyronine-beta-D-glucuronoside [cytosol] + H+ [cytosol] + UDP [cytosol]
   Genes: UGT2A1

451. (reversible) (No10)
   1.9399e-07 prot_P54855 [extracellular] + pmet_HMR_6836_REV [cytosol] → 3,3,5-triiodo-L-thyronine-beta-D-glucuronoside [cytosol] + H+ [cytosol] + UDP [cytosol]
   Genes: UGT2B15

452. (reversible) (No11)
   1.9399e-07 prot_O75795 [extracellular] + pmet_HMR_6836_REV [cytosol] → 3,3,5-triiodo-L-thyronine-beta-D-glucuronoside [cytosol] + H+ [cytosol] + UDP [cytosol]
   Genes: UGT2B17

453. (reversible) (No12)
   1.9399e-07 prot_O75310 [extracellular] + pmet_HMR_6836_REV [cytosol] → 3,3,5-triiodo-L-thyronine-beta-D-glucuronoside [cytosol] + H+ [cytosol] + UDP [cytosol]
   Genes: UGT2B11

454. (reversible) (No13)
   1.9399e-07 prot_P35504 [extracellular] + pmet_HMR_6836_REV [cytosol] → 3,3,5-triiodo-L-thyronine-beta-D-glucuronoside [cytosol] + H+ [cytosol] + UDP [cytosol]
   Genes: UGT1A5

455. (reversible) (No14)
   1.9399e-07 prot_O60656 [extracellular] + pmet_HMR_6836_REV [cytosol] → 3,3,5-triiodo-L-thyronine-beta-D-glucuronoside [cytosol] + H+ [cytosol] + UDP [cytosol]
   Genes: UGT1A9

456. (reversible) (No15)
   1.9399e-07 prot_P22309 [extracellular] + pmet_HMR_6836_REV [cytosol] → 3,3,5-triiodo-L-thyronine-beta-D-glucuronoside [cytosol] + H+ [cytosol] + UDP [cytosol]
   Genes: UGT1A1

457. (reversible) (No16)
   1.9399e-07 prot_Q9HAW9 [extracellular] + pmet_HMR_6836_REV [cytosol] → 3,3,5-triiodo-L-thyronine-beta-D-glucuronoside [cytosol] + H+ [cytosol] + UDP [cytosol]
   Genes: ENSG00000242366

458. (reversible) (No17)
   1.9399e-07 prot_Q9HAW8 [extracellular] + pmet_HMR_6836_REV [cytosol] → 3,3,5-triiodo-L-thyronine-beta-D-glucuronoside [cytosol] + H+ [cytosol] + UDP [cytosol]
   Genes: UGT1A10

459. (reversible) (No18)
   1.9399e-07 prot_P35503 [extracellular] + pmet_HMR_6836_REV [cytosol] → 3,3,5-triiodo-L-thyronine-beta-D-glucuronoside [cytosol] + H+ [cytosol] + UDP [cytosol]
   Genes: UGT1A3

460. (reversible) (No19)
   1.9399e-07 prot_Q9HAW7 [extracellular] + pmet_HMR_6836_REV [cytosol] → 3,3,5-triiodo-L-thyronine-beta-D-glucuronoside [cytosol] + H+ [cytosol] + UDP [cytosol]
   Genes: UGT1A7

461. (reversible) (No20)
   1.9399e-07 prot_P22310 [extracellular] + pmet_HMR_6836_REV [cytosol] → 3,3,5-triiodo-L-thyronine-beta-D-glucuronoside [cytosol] + H+ [cytosol] + UDP [cytosol]
   Genes: UGT1A4

462. (No2)
   0.00053419 prot_O00338 [extracellular] + pmet_HMR_6838 [cytosol] → 3,5,3-triiodothyronine-4-sulfate [cytosol] + PAP [cytosol]
   Genes: SULT1C2

463. (No2)
   2.6882 prot_P49895 [extracellular] + pmet_HMR_6834 [cytosol] → NADPH [cytosol] + reverse triiodthyronine [cytosol]
   Genes: DIO1

464. (No2)
   pmet_HMR_6829 [cytosol] + 0.00053419 prot_Q9Y2C2 [extracellular] → 3,3-diiodo-L-thyronine-4-O-sulfate [cytosol] + PAP [cytosol]
   Genes: UST

465. (No3)
   pmet_HMR_6829 [cytosol] + 0.00053419 prot_O43529 [extracellular] → 3,3-diiodo-L-thyronine-4-O-sulfate [cytosol] + PAP [cytosol]
   Genes: CHST10

466. (No4)
   pmet_HMR_6829 [cytosol] + 0.00053419 prot_Q9H2A9 [extracellular] → 3,3-diiodo-L-thyronine-4-O-sulfate [cytosol] + PAP [cytosol]
   Genes: CHST8

467. (No5)
   pmet_HMR_6829 [cytosol] + 0.00053419 prot_Q9BR01 [extracellular] → 3,3-diiodo-L-thyronine-4-O-sulfate [cytosol] + PAP [cytosol]
   Genes: SULT4A1

468. (No6)
   pmet_HMR_6829 [cytosol] + 0.00053419 prot_Q9GZS9 [extracellular] → 3,3-diiodo-L-thyronine-4-O-sulfate [cytosol] + PAP [cytosol]
   Genes: CHST5

469. (No7)
   pmet_HMR_6829 [cytosol] + 0.00053419 prot_O60243 [extracellular] → 3,3-diiodo-L-thyronine-4-O-sulfate [cytosol] + PAP [cytosol]
   Genes: HS6ST1

470. (No8)
   pmet_HMR_6829 [cytosol] + 8.8113e-05 prot_Q9H3R1 [extracellular] → 3,3-diiodo-L-thyronine-4-O-sulfate [cytosol] + PAP [cytosol]
   Genes: NDST4

471. (No9)
   pmet_HMR_6829 [cytosol] + 0.00053419 prot_Q8NCG5 [extracellular] → 3,3-diiodo-L-thyronine-4-O-sulfate [cytosol] + PAP [cytosol]
   Genes: CHST4

472. (No10)
   pmet_HMR_6829 [cytosol] + 1.0769 prot_Q9NS84 [extracellular] → 3,3-diiodo-L-thyronine-4-O-sulfate [cytosol] + PAP [cytosol]
   Genes: CHST7

473. (No11)
   pmet_HMR_6829 [cytosol] + 0.00053419 prot_Q7LGA3 [extracellular] → 3,3-diiodo-L-thyronine-4-O-sulfate [cytosol] + PAP [cytosol]
   Genes: HS2ST1

474. (No12)
   pmet_HMR_6829 [cytosol] + 0.00053419 prot_Q7L1S5 [extracellular] → 3,3-diiodo-L-thyronine-4-O-sulfate [cytosol] + PAP [cytosol]
   Genes: CHST9

475. (No13)
   pmet_HMR_6829 [cytosol] + 0.00053419 prot_Q9H3Q3 [extracellular] → 3,3-diiodo-L-thyronine-4-O-sulfate [cytosol] + PAP [cytosol]
   Genes: GAL3ST2

476. (No14)
   pmet_HMR_6829 [cytosol] + 8.8113e-05 prot_O95803 [extracellular] → 3,3-diiodo-L-thyronine-4-O-sulfate [cytosol] + PAP [cytosol]
   Genes: NDST3

477. (No15)
   pmet_HMR_6829 [cytosol] + 8.8113e-05 prot_P52849 [extracellular] → 3,3-diiodo-L-thyronine-4-O-sulfate [cytosol] + PAP [cytosol]
   Genes: NDST2

478. (No16)
   pmet_HMR_6829 [cytosol] + 0.00053419 prot_Q96MM7 [extracellular] → 3,3-diiodo-L-thyronine-4-O-sulfate [cytosol] + PAP [cytosol]
   Genes: HS6ST2

479. (No17)
   pmet_HMR_6829 [cytosol] + 0.00053419 prot_O43704 [extracellular] → 3,3-diiodo-L-thyronine-4-O-sulfate [cytosol] + PAP [cytosol]
   Genes: SULT1B1

480. (No18)
   pmet_HMR_6829 [cytosol] + 0.00053419 prot_Q9Y4C5 [extracellular] → 3,3-diiodo-L-thyronine-4-O-sulfate [cytosol] + PAP [cytosol]
   Genes: CHST2

481. (No19)
   pmet_HMR_6829 [cytosol] + 0.00053419 prot_Q96A11 [extracellular] → 3,3-diiodo-L-thyronine-4-O-sulfate [cytosol] + PAP [cytosol]
   Genes: GAL3ST3

482. (No20)
   pmet_HMR_6829 [cytosol] + 0.00053419 prot_Q9GZX3 [extracellular] → 3,3-diiodo-L-thyronine-4-O-sulfate [cytosol] + PAP [cytosol]
   Genes: CHST6

483. (No21)
   pmet_HMR_6829 [cytosol] + 0.00053419 prot_Q8IZP7 [extracellular] → 3,3-diiodo-L-thyronine-4-O-sulfate [cytosol] + PAP [cytosol]
   Genes: HS6ST3

484. (No22)
   pmet_HMR_6829 [cytosol] + 0.00053419 prot_Q96RP7 [extracellular] → 3,3-diiodo-L-thyronine-4-O-sulfate [cytosol] + PAP [cytosol]
   Genes: GAL3ST4

485. (No23)
   pmet_HMR_6829 [cytosol] + 0.00053419 prot_O75897 [extracellular] → 3,3-diiodo-L-thyronine-4-O-sulfate [cytosol] + PAP [cytosol]
   Genes: SULT1C4

486. (No24)
   pmet_HMR_6829 [cytosol] + 0.00053419 prot_O00338 [extracellular] → 3,3-diiodo-L-thyronine-4-O-sulfate [cytosol] + PAP [cytosol]
   Genes: SULT1C2

487. (reversible) (No2)
   2.6882 prot_Q92813 [extracellular] + pmet_HMR_6826_REV [cytosol] → 3,3-diiodo-L-thyronine [cytosol] + iodide [cytosol] + NADP+ [cytosol]
   Genes: DIO2

488. (reversible) (No3)
   2.6882 prot_P49895 [extracellular] + pmet_HMR_6826_REV [cytosol] → 3,3-diiodo-L-thyronine [cytosol] + iodide [cytosol] + NADP+ [cytosol]
   Genes: DIO1

489. (No2)
   pmet_HMR_6826 [cytosol] + 2.6882 prot_Q92813 [extracellular] → NADPH [cytosol] + triiodothyronine [cytosol]
   Genes: DIO2

490. (No3)
   pmet_HMR_6826 [cytosol] + 2.6882 prot_P49895 [extracellular] → NADPH [cytosol] + triiodothyronine [cytosol]
   Genes: DIO1

491. (reversible) (No2)
   2.6882 prot_P49895 [extracellular] + pmet_HMR_6854_REV [cytosol] → iodide [cytosol] + NADP+ [cytosol] + triiodothyronine [cytosol]
   Genes: DIO1

492. (No2)
   pmet_HMR_6800 [cytosol] + 1.9399e-07 prot_Q6UWM9 [extracellular] → thyroxine [cytosol] + UDP-glucuronate [cytosol]
   Genes: UGT2A3

493. (No3)
   pmet_HMR_6800 [cytosol] + 1.9399e-07 prot_Q9BY64 [extracellular] → thyroxine [cytosol] + UDP-glucuronate [cytosol]
   Genes: UGT2B28

494. (No4)
   pmet_HMR_6800 [cytosol] + 1.9399e-07 prot_Q6NUS8 [extracellular] → thyroxine [cytosol] + UDP-glucuronate [cytosol]
   Genes: UGT3A1

495. (No5)
   pmet_HMR_6800 [cytosol] + 1.9399e-07 prot_P06133 [extracellular] → thyroxine [cytosol] + UDP-glucuronate [cytosol]
   Genes: UGT2B4

496. (No6)
   pmet_HMR_6800 [cytosol] + 1.9399e-07 prot_P19224 [extracellular] → thyroxine [cytosol] + UDP-glucuronate [cytosol]
   Genes: UGT1A6

497. (No7)
   pmet_HMR_6800 [cytosol] + 1.9399e-07 prot_Q3SY77 [extracellular] → thyroxine [cytosol] + UDP-glucuronate [cytosol]
   Genes: UGT3A2

498. (No8)
   pmet_HMR_6800 [cytosol] + 1.9399e-07 prot_P16662 [extracellular] → thyroxine [cytosol] + UDP-glucuronate [cytosol]
   Genes: UGT2B7

499. (No9)
   pmet_HMR_6800 [cytosol] + 1.9399e-07 prot_Q9Y4X1 [extracellular] → thyroxine [cytosol] + UDP-glucuronate [cytosol]
   Genes: UGT2A1

500. (No10)
   pmet_HMR_6800 [cytosol] + 1.9399e-07 prot_P54855 [extracellular] → thyroxine [cytosol] + UDP-glucuronate [cytosol]
   Genes: UGT2B15

501. (No11)
   pmet_HMR_6800 [cytosol] + 1.9399e-07 prot_O75795 [extracellular] → thyroxine [cytosol] + UDP-glucuronate [cytosol]
   Genes: UGT2B17

502. (No12)
   pmet_HMR_6800 [cytosol] + 1.9399e-07 prot_O75310 [extracellular] → thyroxine [cytosol] + UDP-glucuronate [cytosol]
   Genes: UGT2B11

503. (No13)
   pmet_HMR_6800 [cytosol] + 1.9399e-07 prot_P35504 [extracellular] → thyroxine [cytosol] + UDP-glucuronate [cytosol]
   Genes: UGT1A5

504. (No14)
   pmet_HMR_6800 [cytosol] + 1.9399e-07 prot_O60656 [extracellular] → thyroxine [cytosol] + UDP-glucuronate [cytosol]
   Genes: UGT1A9

505. (No15)
   pmet_HMR_6800 [cytosol] + 1.9399e-07 prot_P22309 [extracellular] → thyroxine [cytosol] + UDP-glucuronate [cytosol]
   Genes: UGT1A1

506. (No16)
   pmet_HMR_6800 [cytosol] + 1.9399e-07 prot_Q9HAW9 [extracellular] → thyroxine [cytosol] + UDP-glucuronate [cytosol]
   Genes: ENSG00000242366

507. (No17)
   pmet_HMR_6800 [cytosol] + 1.9399e-07 prot_Q9HAW8 [extracellular] → thyroxine [cytosol] + UDP-glucuronate [cytosol]
   Genes: UGT1A10

508. (No18)
   pmet_HMR_6800 [cytosol] + 1.9399e-07 prot_P35503 [extracellular] → thyroxine [cytosol] + UDP-glucuronate [cytosol]
   Genes: UGT1A3

509. (No19)
   pmet_HMR_6800 [cytosol] + 1.9399e-07 prot_Q9HAW7 [extracellular] → thyroxine [cytosol] + UDP-glucuronate [cytosol]
   Genes: UGT1A7

510. (No20)
   pmet_HMR_6800 [cytosol] + 1.9399e-07 prot_P22310 [extracellular] → thyroxine [cytosol] + UDP-glucuronate [cytosol]
   Genes: UGT1A4

511. (arm)
   thyroxine + UDP-glucuronate → pmet_HMR_6801  (endoplasmic reticulum)
   Genes: UGT2B10 or UGT2A3 or UGT2B28 or UGT3A1 or UGT2B4 or UGT1A6 or UGT3A2 or UGT2B7 or UGT2A1 or UGT2B15 or UGT2B17 or UGT2B11 or UGT1A5 or UGT1A9 or UGT1A1 or ENSG00000242366 or UGT1A10 or UGT1A3 or UGT1A7 or UGT1A4

512. (No1)
   1.9399e-07 prot_P36537 [extracellular] + pmet_HMR_6801 [endoplasmic reticulum] → 3,5,3,5-tetraiodo-L-thyronine-beta-D-glucuronoside [endoplasmic reticulum] + H+ [endoplasmic reticulum] + UDP [endoplasmic reticulum]
   Genes: UGT2B10

513. (No2)
   1.9399e-07 prot_Q6UWM9 [extracellular] + pmet_HMR_6801 [endoplasmic reticulum] → 3,5,3,5-tetraiodo-L-thyronine-beta-D-glucuronoside [endoplasmic reticulum] + H+ [endoplasmic reticulum] + UDP [endoplasmic reticulum]
   Genes: UGT2A3

514. (No3)
   1.9399e-07 prot_Q9BY64 [extracellular] + pmet_HMR_6801 [endoplasmic reticulum] → 3,5,3,5-tetraiodo-L-thyronine-beta-D-glucuronoside [endoplasmic reticulum] + H+ [endoplasmic reticulum] + UDP [endoplasmic reticulum]
   Genes: UGT2B28

515. (No4)
   1.9399e-07 prot_Q6NUS8 [extracellular] + pmet_HMR_6801 [endoplasmic reticulum] → 3,5,3,5-tetraiodo-L-thyronine-beta-D-glucuronoside [endoplasmic reticulum] + H+ [endoplasmic reticulum] + UDP [endoplasmic reticulum]
   Genes: UGT3A1

516. (No5)
   1.9399e-07 prot_P06133 [extracellular] + pmet_HMR_6801 [endoplasmic reticulum] → 3,5,3,5-tetraiodo-L-thyronine-beta-D-glucuronoside [endoplasmic reticulum] + H+ [endoplasmic reticulum] + UDP [endoplasmic reticulum]
   Genes: UGT2B4

517. (No6)
   1.9399e-07 prot_P19224 [extracellular] + pmet_HMR_6801 [endoplasmic reticulum] → 3,5,3,5-tetraiodo-L-thyronine-beta-D-glucuronoside [endoplasmic reticulum] + H+ [endoplasmic reticulum] + UDP [endoplasmic reticulum]
   Genes: UGT1A6

518. (No7)
   1.9399e-07 prot_Q3SY77 [extracellular] + pmet_HMR_6801 [endoplasmic reticulum] → 3,5,3,5-tetraiodo-L-thyronine-beta-D-glucuronoside [endoplasmic reticulum] + H+ [endoplasmic reticulum] + UDP [endoplasmic reticulum]
   Genes: UGT3A2

519. (No8)
   1.9399e-07 prot_P16662 [extracellular] + pmet_HMR_6801 [endoplasmic reticulum] → 3,5,3,5-tetraiodo-L-thyronine-beta-D-glucuronoside [endoplasmic reticulum] + H+ [endoplasmic reticulum] + UDP [endoplasmic reticulum]
   Genes: UGT2B7

520. (No9)
   1.9399e-07 prot_Q9Y4X1 [extracellular] + pmet_HMR_6801 [endoplasmic reticulum] → 3,5,3,5-tetraiodo-L-thyronine-beta-D-glucuronoside [endoplasmic reticulum] + H+ [endoplasmic reticulum] + UDP [endoplasmic reticulum]
   Genes: UGT2A1

521. (No10)
   1.9399e-07 prot_P54855 [extracellular] + pmet_HMR_6801 [endoplasmic reticulum] → 3,5,3,5-tetraiodo-L-thyronine-beta-D-glucuronoside [endoplasmic reticulum] + H+ [endoplasmic reticulum] + UDP [endoplasmic reticulum]
   Genes: UGT2B15

522. (No11)
   1.9399e-07 prot_O75795 [extracellular] + pmet_HMR_6801 [endoplasmic reticulum] → 3,5,3,5-tetraiodo-L-thyronine-beta-D-glucuronoside [endoplasmic reticulum] + H+ [endoplasmic reticulum] + UDP [endoplasmic reticulum]
   Genes: UGT2B17

523. (No12)
   1.9399e-07 prot_O75310 [extracellular] + pmet_HMR_6801 [endoplasmic reticulum] → 3,5,3,5-tetraiodo-L-thyronine-beta-D-glucuronoside [endoplasmic reticulum] + H+ [endoplasmic reticulum] + UDP [endoplasmic reticulum]
   Genes: UGT2B11

524. (No13)
   1.9399e-07 prot_P35504 [extracellular] + pmet_HMR_6801 [endoplasmic reticulum] → 3,5,3,5-tetraiodo-L-thyronine-beta-D-glucuronoside [endoplasmic reticulum] + H+ [endoplasmic reticulum] + UDP [endoplasmic reticulum]
   Genes: UGT1A5

525. (No14)
   1.9399e-07 prot_O60656 [extracellular] + pmet_HMR_6801 [endoplasmic reticulum] → 3,5,3,5-tetraiodo-L-thyronine-beta-D-glucuronoside [endoplasmic reticulum] + H+ [endoplasmic reticulum] + UDP [endoplasmic reticulum]
   Genes: UGT1A9

526. (No15)
   1.9399e-07 prot_P22309 [extracellular] + pmet_HMR_6801 [endoplasmic reticulum] → 3,5,3,5-tetraiodo-L-thyronine-beta-D-glucuronoside [endoplasmic reticulum] + H+ [endoplasmic reticulum] + UDP [endoplasmic reticulum]
   Genes: UGT1A1

527. (No16)
   1.9399e-07 prot_Q9HAW9 [extracellular] + pmet_HMR_6801 [endoplasmic reticulum] → 3,5,3,5-tetraiodo-L-thyronine-beta-D-glucuronoside [endoplasmic reticulum] + H+ [endoplasmic reticulum] + UDP [endoplasmic reticulum]
   Genes: ENSG00000242366

528. (No17)
   1.9399e-07 prot_Q9HAW8 [extracellular] + pmet_HMR_6801 [endoplasmic reticulum] → 3,5,3,5-tetraiodo-L-thyronine-beta-D-glucuronoside [endoplasmic reticulum] + H+ [endoplasmic reticulum] + UDP [endoplasmic reticulum]
   Genes: UGT1A10

529. (No18)
   1.9399e-07 prot_P35503 [extracellular] + pmet_HMR_6801 [endoplasmic reticulum] → 3,5,3,5-tetraiodo-L-thyronine-beta-D-glucuronoside [endoplasmic reticulum] + H+ [endoplasmic reticulum] + UDP [endoplasmic reticulum]
   Genes: UGT1A3

530. (No19)
   1.9399e-07 prot_Q9HAW7 [extracellular] + pmet_HMR_6801 [endoplasmic reticulum] → 3,5,3,5-tetraiodo-L-thyronine-beta-D-glucuronoside [endoplasmic reticulum] + H+ [endoplasmic reticulum] + UDP [endoplasmic reticulum]
   Genes: UGT1A7

531. (No20)
   1.9399e-07 prot_P22310 [extracellular] + pmet_HMR_6801 [endoplasmic reticulum] → 3,5,3,5-tetraiodo-L-thyronine-beta-D-glucuronoside [endoplasmic reticulum] + H+ [endoplasmic reticulum] + UDP [endoplasmic reticulum]
   Genes: UGT1A4

532. (arm)
   3,3-diiodo-L-thyronine + iodide + NADP+ → pmet_HMR_6827  (endoplasmic reticulum)
   Genes: DIO3 or DIO2 or DIO1

533. (No1)
   427.35 prot_P55073 [extracellular] + pmet_HMR_6827 [endoplasmic reticulum] → NADPH [endoplasmic reticulum] + triiodothyronine [endoplasmic reticulum]
   Genes: DIO3

534. (arm)
   iodide + NADP+ + triiodothyronine → pmet_HMR_6855  (endoplasmic reticulum)
   Genes: DIO2 or DIO1

535. (No1)
   2.6882 prot_Q92813 [extracellular] + pmet_HMR_6855 [endoplasmic reticulum] → NADPH [endoplasmic reticulum] + thyroxine [endoplasmic reticulum]
   Genes: DIO2

536. (reversible) (arm)
   NADPH + thyroxine → pmet_HMR_6855_REV  (endoplasmic reticulum)
   Genes: DIO2 or DIO1

537. (reversible) (No1)
   2.6882 prot_Q92813 [extracellular] + pmet_HMR_6855_REV [endoplasmic reticulum] → iodide [endoplasmic reticulum] + NADP+ [endoplasmic reticulum] + triiodothyronine [endoplasmic reticulum]
   Genes: DIO2

538. (arm)
   3,3-diiodo-L-thyronine + iodide + NADP+ → pmet_HMR_6835  (endoplasmic reticulum)
   Genes: DIO2 or DIO1

539. (No1)
   2.6882 prot_Q92813 [extracellular] + pmet_HMR_6835 [endoplasmic reticulum] → NADPH [endoplasmic reticulum] + reverse triiodthyronine [endoplasmic reticulum]
   Genes: DIO2

540. (arm)
   reverse triiodthyronine + UDP-glucuronate → pmet_HMR_6837  (endoplasmic reticulum)
   Genes: UGT2B10 or UGT2A3 or UGT2B28 or UGT3A1 or UGT2B4 or UGT1A6 or UGT3A2 or UGT2B7 or UGT2A1 or UGT2B15 or UGT2B17 or UGT2B11 or UGT1A5 or UGT1A9 or UGT1A1 or ENSG00000242366 or UGT1A10 or UGT1A3 or UGT1A7 or UGT1A4

541. (No1)
   1.9399e-07 prot_P36537 [extracellular] + pmet_HMR_6837 [endoplasmic reticulum] → 3,3,5-triiodo-L-thyronine-beta-D-glucuronoside [endoplasmic reticulum] + H+ [endoplasmic reticulum] + UDP [endoplasmic reticulum]
   Genes: UGT2B10

542. (No2)
   1.9399e-07 prot_Q6UWM9 [extracellular] + pmet_HMR_6837 [endoplasmic reticulum] → 3,3,5-triiodo-L-thyronine-beta-D-glucuronoside [endoplasmic reticulum] + H+ [endoplasmic reticulum] + UDP [endoplasmic reticulum]
   Genes: UGT2A3

543. (No3)
   1.9399e-07 prot_Q9BY64 [extracellular] + pmet_HMR_6837 [endoplasmic reticulum] → 3,3,5-triiodo-L-thyronine-beta-D-glucuronoside [endoplasmic reticulum] + H+ [endoplasmic reticulum] + UDP [endoplasmic reticulum]
   Genes: UGT2B28

544. (No4)
   1.9399e-07 prot_Q6NUS8 [extracellular] + pmet_HMR_6837 [endoplasmic reticulum] → 3,3,5-triiodo-L-thyronine-beta-D-glucuronoside [endoplasmic reticulum] + H+ [endoplasmic reticulum] + UDP [endoplasmic reticulum]
   Genes: UGT3A1

545. (No5)
   1.9399e-07 prot_P06133 [extracellular] + pmet_HMR_6837 [endoplasmic reticulum] → 3,3,5-triiodo-L-thyronine-beta-D-glucuronoside [endoplasmic reticulum] + H+ [endoplasmic reticulum] + UDP [endoplasmic reticulum]
   Genes: UGT2B4

546. (No6)
   1.9399e-07 prot_P19224 [extracellular] + pmet_HMR_6837 [endoplasmic reticulum] → 3,3,5-triiodo-L-thyronine-beta-D-glucuronoside [endoplasmic reticulum] + H+ [endoplasmic reticulum] + UDP [endoplasmic reticulum]
   Genes: UGT1A6

547. (No7)
   1.9399e-07 prot_Q3SY77 [extracellular] + pmet_HMR_6837 [endoplasmic reticulum] → 3,3,5-triiodo-L-thyronine-beta-D-glucuronoside [endoplasmic reticulum] + H+ [endoplasmic reticulum] + UDP [endoplasmic reticulum]
   Genes: UGT3A2

548. (No8)
   1.9399e-07 prot_P16662 [extracellular] + pmet_HMR_6837 [endoplasmic reticulum] → 3,3,5-triiodo-L-thyronine-beta-D-glucuronoside [endoplasmic reticulum] + H+ [endoplasmic reticulum] + UDP [endoplasmic reticulum]
   Genes: UGT2B7

549. (No9)
   1.9399e-07 prot_Q9Y4X1 [extracellular] + pmet_HMR_6837 [endoplasmic reticulum] → 3,3,5-triiodo-L-thyronine-beta-D-glucuronoside [endoplasmic reticulum] + H+ [endoplasmic reticulum] + UDP [endoplasmic reticulum]
   Genes: UGT2A1

550. (No10)
   1.9399e-07 prot_P54855 [extracellular] + pmet_HMR_6837 [endoplasmic reticulum] → 3,3,5-triiodo-L-thyronine-beta-D-glucuronoside [endoplasmic reticulum] + H+ [endoplasmic reticulum] + UDP [endoplasmic reticulum]
   Genes: UGT2B15

551. (No11)
   1.9399e-07 prot_O75795 [extracellular] + pmet_HMR_6837 [endoplasmic reticulum] → 3,3,5-triiodo-L-thyronine-beta-D-glucuronoside [endoplasmic reticulum] + H+ [endoplasmic reticulum] + UDP [endoplasmic reticulum]
   Genes: UGT2B17

552. (No12)
   1.9399e-07 prot_O75310 [extracellular] + pmet_HMR_6837 [endoplasmic reticulum] → 3,3,5-triiodo-L-thyronine-beta-D-glucuronoside [endoplasmic reticulum] + H+ [endoplasmic reticulum] + UDP [endoplasmic reticulum]
   Genes: UGT2B11

553. (No13)
   1.9399e-07 prot_P35504 [extracellular] + pmet_HMR_6837 [endoplasmic reticulum] → 3,3,5-triiodo-L-thyronine-beta-D-glucuronoside [endoplasmic reticulum] + H+ [endoplasmic reticulum] + UDP [endoplasmic reticulum]
   Genes: UGT1A5

554. (No14)
   1.9399e-07 prot_O60656 [extracellular] + pmet_HMR_6837 [endoplasmic reticulum] → 3,3,5-triiodo-L-thyronine-beta-D-glucuronoside [endoplasmic reticulum] + H+ [endoplasmic reticulum] + UDP [endoplasmic reticulum]
   Genes: UGT1A9

555. (No15)
   1.9399e-07 prot_P22309 [extracellular] + pmet_HMR_6837 [endoplasmic reticulum] → 3,3,5-triiodo-L-thyronine-beta-D-glucuronoside [endoplasmic reticulum] + H+ [endoplasmic reticulum] + UDP [endoplasmic reticulum]
   Genes: UGT1A1

556. (No16)
   1.9399e-07 prot_Q9HAW9 [extracellular] + pmet_HMR_6837 [endoplasmic reticulum] → 3,3,5-triiodo-L-thyronine-beta-D-glucuronoside [endoplasmic reticulum] + H+ [endoplasmic reticulum] + UDP [endoplasmic reticulum]
   Genes: ENSG00000242366

557. (No17)
   1.9399e-07 prot_Q9HAW8 [extracellular] + pmet_HMR_6837 [endoplasmic reticulum] → 3,3,5-triiodo-L-thyronine-beta-D-glucuronoside [endoplasmic reticulum] + H+ [endoplasmic reticulum] + UDP [endoplasmic reticulum]
   Genes: UGT1A10

558. (No18)
   1.9399e-07 prot_P35503 [extracellular] + pmet_HMR_6837 [endoplasmic reticulum] → 3,3,5-triiodo-L-thyronine-beta-D-glucuronoside [endoplasmic reticulum] + H+ [endoplasmic reticulum] + UDP [endoplasmic reticulum]
   Genes: UGT1A3

559. (No19)
   1.9399e-07 prot_Q9HAW7 [extracellular] + pmet_HMR_6837 [endoplasmic reticulum] → 3,3,5-triiodo-L-thyronine-beta-D-glucuronoside [endoplasmic reticulum] + H+ [endoplasmic reticulum] + UDP [endoplasmic reticulum]
   Genes: UGT1A7

560. (No20)
   1.9399e-07 prot_P22310 [extracellular] + pmet_HMR_6837 [endoplasmic reticulum] → 3,3,5-triiodo-L-thyronine-beta-D-glucuronoside [endoplasmic reticulum] + H+ [endoplasmic reticulum] + UDP [endoplasmic reticulum]
   Genes: UGT1A4

561. (reversible) (arm)
   NADPH + reverse triiodthyronine → pmet_HMR_6835_REV  (endoplasmic reticulum)
   Genes: DIO2 or DIO1

562. (reversible) (No1)
   2.6882 prot_Q92813 [extracellular] + pmet_HMR_6835_REV [endoplasmic reticulum] → 3,3-diiodo-L-thyronine [endoplasmic reticulum] + iodide [endoplasmic reticulum] + NADP+ [endoplasmic reticulum]
   Genes: DIO2

563. (arm)
   3,5-diiodo-L-thyronine + iodide + NADP+ → pmet_HMR_6841  (endoplasmic reticulum)
   Genes: DIO2 or DIO1

564. (No1)
   2.6882 prot_Q92813 [extracellular] + pmet_HMR_6841 [endoplasmic reticulum] → NADPH [endoplasmic reticulum] + triiodothyronine [endoplasmic reticulum]
   Genes: DIO2

565. (reversible) (arm)
   NADPH + triiodothyronine → pmet_HMR_6827_REV  (endoplasmic reticulum)
   Genes: DIO3 or DIO2 or DIO1

566. (reversible) (No1)
   427.35 prot_P55073 [extracellular] + pmet_HMR_6827_REV [endoplasmic reticulum] → 3,3-diiodo-L-thyronine [endoplasmic reticulum] + iodide [endoplasmic reticulum] + NADP+ [endoplasmic reticulum]
   Genes: DIO3

567. (reversible) (arm)
   3-monoiodo-L-thyronine + iodide + NADP+ → pmet_HMR_6849_REV  (endoplasmic reticulum)
   Genes: DIO2 or DIO1

568. (reversible) (No1)
   2.6882 prot_Q92813 [extracellular] + pmet_HMR_6849_REV [endoplasmic reticulum] → 3,5-diiodo-L-thyronine [endoplasmic reticulum] + NADPH [endoplasmic reticulum]
   Genes: DIO2

569. (arm)
   3,5-diiodo-L-thyronine + NADPH → pmet_HMR_6849  (endoplasmic reticulum)
   Genes: DIO2 or DIO1

570. (No1)
   2.6882 prot_Q92813 [extracellular] + pmet_HMR_6849 [endoplasmic reticulum] → 3-monoiodo-L-thyronine [endoplasmic reticulum] + iodide [endoplasmic reticulum] + NADP+ [endoplasmic reticulum]
   Genes: DIO2

571. (No2)
   2.6882 prot_P49895 [extracellular] + pmet_HMR_6849 [endoplasmic reticulum] → 3-monoiodo-L-thyronine [endoplasmic reticulum] + iodide [endoplasmic reticulum] + NADP+ [endoplasmic reticulum]
   Genes: DIO1

572. (reversible) (No2)
   2.6882 prot_P49895 [extracellular] + pmet_HMR_6849_REV [endoplasmic reticulum] → 3,5-diiodo-L-thyronine [endoplasmic reticulum] + NADPH [endoplasmic reticulum]
   Genes: DIO1

573. (reversible) (No2)
   2.6882 prot_Q92813 [extracellular] + pmet_HMR_6827_REV [endoplasmic reticulum] → 3,3-diiodo-L-thyronine [endoplasmic reticulum] + iodide [endoplasmic reticulum] + NADP+ [endoplasmic reticulum]
   Genes: DIO2

574. (reversible) (No3)
   2.6882 prot_P49895 [extracellular] + pmet_HMR_6827_REV [endoplasmic reticulum] → 3,3-diiodo-L-thyronine [endoplasmic reticulum] + iodide [endoplasmic reticulum] + NADP+ [endoplasmic reticulum]
   Genes: DIO1

575. (reversible) (arm)
   NADPH + triiodothyronine → pmet_HMR_6841_REV  (endoplasmic reticulum)
   Genes: DIO2 or DIO1

576. (reversible) (No1)
   2.6882 prot_Q92813 [extracellular] + pmet_HMR_6841_REV [endoplasmic reticulum] → 3,5-diiodo-L-thyronine [endoplasmic reticulum] + iodide [endoplasmic reticulum] + NADP+ [endoplasmic reticulum]
   Genes: DIO2

577. (reversible) (No2)
   2.6882 prot_P49895 [extracellular] + pmet_HMR_6841_REV [endoplasmic reticulum] → 3,5-diiodo-L-thyronine [endoplasmic reticulum] + iodide [endoplasmic reticulum] + NADP+ [endoplasmic reticulum]
   Genes: DIO1

578. (No2)
   2.6882 prot_P49895 [extracellular] + pmet_HMR_6841 [endoplasmic reticulum] → NADPH [endoplasmic reticulum] + triiodothyronine [endoplasmic reticulum]
   Genes: DIO1

579. (reversible) (No2)
   2.6882 prot_P49895 [extracellular] + pmet_HMR_6835_REV [endoplasmic reticulum] → 3,3-diiodo-L-thyronine [endoplasmic reticulum] + iodide [endoplasmic reticulum] + NADP+ [endoplasmic reticulum]
   Genes: DIO1

580. (No2)
   2.6882 prot_P49895 [extracellular] + pmet_HMR_6835 [endoplasmic reticulum] → NADPH [endoplasmic reticulum] + reverse triiodthyronine [endoplasmic reticulum]
   Genes: DIO1

581. (reversible) (No2)
   2.6882 prot_P49895 [extracellular] + pmet_HMR_6855_REV [endoplasmic reticulum] → iodide [endoplasmic reticulum] + NADP+ [endoplasmic reticulum] + triiodothyronine [endoplasmic reticulum]
   Genes: DIO1

582. (No2)
   2.6882 prot_P49895 [extracellular] + pmet_HMR_6855 [endoplasmic reticulum] → NADPH [endoplasmic reticulum] + thyroxine [endoplasmic reticulum]
   Genes: DIO1

583. (No2)
   2.6882 prot_Q92813 [extracellular] + pmet_HMR_6827 [endoplasmic reticulum] → NADPH [endoplasmic reticulum] + triiodothyronine [endoplasmic reticulum]
   Genes: DIO2

584. (No3)
   2.6882 prot_P49895 [extracellular] + pmet_HMR_6827 [endoplasmic reticulum] → NADPH [endoplasmic reticulum] + triiodothyronine [endoplasmic reticulum]
   Genes: DIO1

585. (arm)
   3,5-diiodo-L-thyronine + PAPS → pmet_HMR_6844  (cytosol)
   Genes: SULT1B1 or SULT1C2

586. (No1)
   0.00053419 prot_O43704 [extracellular] + pmet_HMR_6844 [cytosol] → 3,5-diiodo-L-thyronine-4-O-sulfate [cytosol] + PAP [cytosol]
   Genes: SULT1B1

587. (No1)
   3,5-diiodo-L-thyronine-4-O-sulfate [cytosol] + H2O [cytosol] + 4.2867e-05 prot_P08842 [extracellular] → 3,5-diiodo-L-thyronine [cytosol] + H+ [cytosol] + sulfate [cytosol]
   Genes: STS

588. (No2)
   0.00053419 prot_O00338 [extracellular] + pmet_HMR_6844 [cytosol] → 3,5-diiodo-L-thyronine-4-O-sulfate [cytosol] + PAP [cytosol]
   Genes: SULT1C2

589. (arm)
   3-monoiodo-L-thyronine + PAPS → pmet_HMR_6850  (cytosol)
   Genes: SULT1B1 or SULT1C2

590. (No1)
   0.00053419 prot_O43704 [extracellular] + pmet_HMR_6850 [cytosol] → 3-monoiodo-L-thyronine-4-O-sulfate [cytosol] + PAP [cytosol]
   Genes: SULT1B1

591. (No1)
   3-monoiodo-L-thyronine-4-O-sulfate [cytosol] + H2O [cytosol] + 4.2867e-05 prot_P08842 [extracellular] → 3-monoiodo-L-thyronine [cytosol] + H+ [cytosol] + sulfate [cytosol]
   Genes: STS

592. (No2)
   0.00053419 prot_O00338 [extracellular] + pmet_HMR_6850 [cytosol] → 3-monoiodo-L-thyronine-4-O-sulfate [cytosol] + PAP [cytosol]
   Genes: SULT1C2